SRR9274899.asm1 (Gibbons-Lab/2021_microbiome_course_data), a genome-scale metabolic model of an organism or community that the file does not name: subsystems with one or two reactions
The model file names no subsystems; reactions are grouped by the subsystem or pathway that their identifiers have in BiGG, VMH, KEGG or MetaCyc, so a group may be only a fragment of its pathway.

1 2 Propanediol Catabolism
1. R Propane 1 2 diol dehydratase
   (R)-Propane-1,2-diol → H2O + Propanal  (cytosol)

Pantothenate and CoA biosynthesis
1. 2-dehydropantoate formaldehyde-lyase (3-methyl-2-oxobutanoate-forming), EC 2.1.2.11, 4.1.2.12
   2-Dehydropantoate ⇌ 3-Methyl-2-oxobutanoate + Formaldehyde  (cytosol)
   Genes: k141_72_102
2. Pantoate---beta-alanine ligase, EC 6.3.2.1
   Beta-Alanine + ATP + (R)-Pantoate → AMP + H+ + (R)-Pantothenate + Diphosphate  (cytosol)
   Genes: k141_17_70

Ubiquinone and other terpenoid-quinone biosynthesis
1. 2 succinyl 6 hydroxy 2 4 cyclohexadiene 1 carboxylate synthase, EC 2.2.1.9, 2.5.1.64, 4.1.1.71, 4.1.3.-, 4.2.99.20
   2-Oxoglutarate + H+ + Isochorismate ⇌ 2-Succinyl-6-hydroxy-2,4-cyclohexadiene-1-carboxylate + CO2 + Pyruvate  (cytosol)
2. R05611
   All-trans-Heptaprenyl diphosphate + Isopentenyl diphosphate → All-trans-Octaprenyl diphosphate + Diphosphate  (cytosol)
   Genes: k141_69_34

Benzoate degradation
1. 3-oxoadipyl-CoA thiolase, EC 2.3.1.16, 2.3.1.174
   CoA + 3-Oxoadipyl-CoA → Acetyl-CoA + Succinyl-CoA  (cytosol)
2. 4 carboxymuconolactone decarboxylase, EC 4.1.1.44
   4-Carboxymuconolactone + H+ → 5-Oxo-4,5-dihydrofuran-2-acetate + CO2  (cytosol)
   Genes: k141_102_231

PHB byosynthesis
1. Acetoacetyl CoA reductase, EC 1.1.1.36
   Acetoacetyl-CoA + H+ + NADPH ⇌ (R)-3-Hydroxybutyryl-CoA + NADP+  (cytosol)
   Genes: k141_102_71

Pentose and glucuronate interconversions
1. Alpha-N-arabinofuranosidase
   Alpha-L-Arabinan (3 subunits) + 2 H2O → 3 L-Arabinose  (extracellular space)
   Genes: k141_54_109
2. D-ribulokinase (D-ribulose), EC 2.7.1.16, 2.7.1.47
   ATP + D-Ribulose → ADP + H+ + D-Ribulose 5-phosphate  (cytosol)
   Genes: k141_69_101

Aminosugars metabolism
1. Phosphoacetylglucosamine mutase, EC 5.4.2.3
   N-Acetyl-D-glucosamine 6-phosphate ⇌ N-Acetyl-D-glucosamine 1-phosphate  (cytosol)

Amino acid metabolism: Valine, Leucine and Isoleucine biosynthesis
1. Acetolactate synthase (step 2)
   2-(alpha-Hydroxyethyl)thiamine diphosphate + Pyruvate → (S)-2-Acetolactate + Thiamine diphosphate  (cytosol)
   Genes: k141_96_70

Alternate Carbon, Butanediol Metabolism
1. Acetoin dehydrogenase
   R Acetoin + CoA + NAD+ → Acetaldehyde + Acetyl-CoA + H+ + NADH  (cytosol)
   Genes: k141_69_139

Vitamins & Cofactor Biosynthesis
1. MNXR85327, EC 3.5.1.90
   Adenosyl cobinamide + H2O ⇌ Adenosyl-cobyric acid + 1-Aminopropan-2-ol  (cytosol)

aminophosphonate metabolism
1. 2 aminoethylphosphonate pyruvate transaminase, EC 2.6.1.37
   2-Aminoethylphosphonate + Pyruvate → Phosphonoacetaldehyde + L-Alanine + H+  (cytosol)
   Genes: k141_96_256
2. Phosphonoacetaldehyde hydrolase, EC 3.11.1.1
   Phosphonoacetaldehyde + H2O → Acetaldehyde + Phosphate  (cytosol)
   Genes: k141_96_255 or k141_96_256

Phosphonate and phosphinate metabolism
1. 2 aminoethylphosphonate pyruvate transaminase
   2-Aminoethylphosphonate + Pyruvate ⇌ L-Alanine + Phosphonoacetaldehyde + H+  (cytosol)
   Genes: k141_96_256
2. Phosphonoacetaldehyde hydrolase
   H2O + Phosphonoacetaldehyde → Acetaldehyde + Phosphate  (cytosol)
   Genes: k141_96_255

Coenzymes and prosthetic groups
1. 4 amino 5 hydroxymethyl 2 methylpyrimidine synthetase
   5-amino-1-(5-phospho-D-ribosyl)imidazole + H2O → 4-Amino-5-hydroxymethyl-2-methylpyrimidine + Glycolaldehyde + 0.5 O2 + Phosphate  (cytosol)
   Genes: k141_83_19
2. Biotin synthase, EC 2.8.1.6
   Dethiobiotin + 2 Sulfur → Biotin + Hydrogen sulfide  (cytosol)
   Genes: k141_41_83

Amino acid metabolism: Cysteine and Methionine metabolism
1. O-aceytlhomoserine thiol lyase
   O Acetyl L homoserine + Hydrogen sulfide → Acetate + L-Homocysteine + H+  (cytosol)
   Genes: k141_52_41

Purine metabolism (De novo)
1. Phosphoribosylaminoimidazole carboxylase  ATP dependent
   5-amino-1-(5-phospho-D-ribosyl)imidazole + ATP + CO2 + H2O → 5-amino-1-(5-phospho-D-ribosyl)imidazole-4-carboxylate + ADP + 2 H+ + Phosphate  (cytosol)
   Genes: k141_32_288
2. Phosphoribosylamine---glycine ligase, EC 6.3.4.13
   ATP + Glycine + 5-Phospho-beta-D-ribosylamine ⇌ ADP + N1-(5-Phospho-D-ribosyl)glycinamide + H+ + Phosphate  (cytosol)
   Genes: k141_15_144

IMP Biosynthesis
1. Phosphoribosylaminoimidazole carboxylase, EC 4.1.1.21
   5-amino-1-(5-phospho-D-ribosyl)imidazole + CO2 ⇌ 5-amino-1-(5-phospho-D-ribosyl)imidazole-4-carboxylate + H+  (cytosol)
   Genes: k141_32_288 or (k141_32_288 and k141_72_97)

Glycerolipid metabolism
1. Alcohol dehydrogenase  glycerol  NADP, EC 1.1.1.2, 1.1.1.21, 1.1.1.372, 1.1.1.72
   D-Glyceraldehyde + H+ + NADPH ⇌ Glycerol + NADP+  (cytosol)
   Genes: k141_32_58

Other Amino Acid Metabolism
1. Amidase, EC 3.5.1.4
   Acetamide + H2O → Acetate + Ammonium  (cytosol)
   Genes: k141_83_29
2. NH4OH dissociation
   H+ + Ammonium hydroxide ⇌ H2O + Ammonium  (cytosol)

Ubiquinone Biosynthesis
1. S-adenosylmethione:2-demthylmenaquinone methyltransferase (menaquinone 8)
   2-Demethylmenaquinone 8 + S-Adenosyl-L-methionine + H+ → S-Adenosyl-L-homocysteine + Menaquinol 8  (cytosol)
   Genes: k141_40_59

Phenylalanine, tyrosine and tryptophan biosynthesis
1. Anthranilate synthase 2, EC 4.1.3.27
   Chorismate + Ammonium → Anthranilate + H2O + H+ + Pyruvate  (cytosol)
   Genes: k141_104_65 or k141_104_66 or (k141_104_65 and k141_104_66)
2. Quinate dehydrogenase  NADP
   NADP+ + Quinate ⇌ 3-Dehydroquinate + H+ + NADPH  (cytosol)
   Genes: k141_40_61

beta-Alanine metabolism
1. Nalpha-(beta-alanyl)-L-histidine hydrolase IR
   L-Carnosine + H2O → Beta-Alanine + L-Histidine  (cytosol)
   Genes: k141_22_45 or k141_52_100
2. B alanine pyruvate aminotransferase, EC 2.6.1.18
   Beta-Alanine + Pyruvate ⇌ L-Alanine + Malonate semialdehyde  (cytosol)
   Genes: k141_41_83

ARG transport
1. Arginine/ornithine antiporter
   L-Arginine [extracellular space] + Ornithine [cytosol] ⇌ L-Arginine [cytosol] + Ornithine [extracellular space]
   Genes: k141_31_65

Alanine, aspartate and glutamate metabolism
1. Aspartate 4-decarboxylase, EC 4.1.1.12
   L-Aspartate + H+ → L-Alanine + CO2  (cytosol)
   Genes: k141_54_27
2. Serine-pyruvate aminotransferase, EC 2.6.1.51
   Pyruvate + L-Serine → L-Alanine + Hydroxypyruvate  (cytosol)
   Genes: k141_102_178

Cell Envelope Biosynthesis, Cellulose Metabolism
1. Beta glucosidase  periplasmic
   Cellobiose + H2O → 2 D-Glucose  (periplasm)
   Genes: k141_32_202

Alternate Carbon and Nitrogen source, Nucleotide Metabolism
1. Beta ureidopropionase
   3-Ureidoisobutyrate + H2O + 2 H+ → L-3-Amino-isobutanoate + CO2 + Ammonium  (cytosol)

Cellulose Metabolism
1. Cellobiose phosphorylase, EC 2.4.1.20
   Cellobiose + Phosphate ⇌ D-Glucose 1-phosphate + D-Glucose  (cytosol)
   Genes: k141_32_57

Other function
1. Choline dehydrogenase  FAD dependent, EC 1.1.99.1
   Choline + FAD → Betaine aldehyde + FADH2  (cytosol)
   Genes: k141_54_36

Alternate Carbon and Nitrogen source, D Amino acids Metabolism
1. D Amino acid dehydrogenase  D met
   FAD + H2O + D-Methionine → 2-keto-4-methylthiobutyrate + FADH2 + Ammonium  (cytosol)

Pyrimidine Biosynthesis
1. Dihydoorotic acid dehydrogenase, EC 1.3.1.14
   NADH + Orotate + H+ → (S)-Dihydroorotate + NAD+  (cytosol)
   Genes: k141_72_65

Methionine Salvage
1. Enolase-phosphatase E1, EC 3.1.3.77
   2,3-diketo-5-methylthio-1-phosphopentane + H2O → 1,2-Dihydroxy-5-(methylthio)pent-1-en-3-one + Phosphate  (cytosol)

Energy Metabolism
1. Menaquinone:FAD oxidoreductase
   FADH2 + Menaquinone 8 → FAD + Menaquinol 8  (cytosol)
   Genes: k141_100_8 or (k141_100_8 and k141_100_9)

Phosphate and sulfur
1. FmnRD dependent monooxygenase  methanesulfonate
   Flavin mononucleotide reduced C17H21N4O9P + Methanesulfonate + O2 → Formaldehyde + FMN C17H19N4O9P + H2O + H+ + Sulfite  (cytosol)

Oxidoreduction of electron transfer metabolites
1. FNRR3
   Oxidized ferredoxin + Hydrogen → Reduced ferredoxin + 2 H+  (cytosol)
   Genes: k141_102_202
2. Succinyl-coA reductase (NADPH), EC 1.2.1.76
   H+ + NADPH + Succinyl-CoA ⇌ CoA + NADP+ + Succinic semialdehyde  (cytosol)

Cholesterol metabolism
1. Farnesyltranstransferase, EC 2.5.1.29
   Farnesyl diphosphate + Isopentenyl diphosphate → Geranylgeranyl diphosphate + Diphosphate  (cytosol)
   Genes: k141_32_94 or k141_69_34 or k141_96_85

Vitamin B12 and protoheme metabolism
1. GDOCBIK
   Adenosyl cobinamide + GTP ⇌ Adenosyl cobinamide phosphate + GDP + H+  (cytosol)
   Genes: k141_102_93

Glucan Metabolism
1. Glucan hydrolysis by beta-1,4- and beta-1,3 glucosidase
   Beta-1,3/1,4-glucan (Barley, n=4, Glc beta1->3,4 Glc) + 3 H2O → 4 D-Glucose  (cytosol)
   Genes: k141_32_166 or k141_96_246
2. Glucan hydrolysis by beta-1,4- and beta-1,3 glucosidase
   Beta-1,3/1,4-glucan (Barley, n=6, Glc beta1->3,4 Glc) + 5 H2O → 6 D-Glucose  (cytosol)
   Genes: k141_32_166 or k141_96_246

Putative Transporters
1. 4-aminobutyrate/glutamate antiport
   4-Aminobutanoate [cytosol] + L-Glutamate [extracellular space] ⇌ 4-Aminobutanoate [extracellular space] + L-Glutamate [cytosol]

Photorespiration/Glyoxylate Degredation
1. Gylcine dehydrogenase (deamidating)
   Glyoxylate + H+ + NADH + Ammonium → Glycine + H2O + NAD+  (cytosol)
   Genes: k141_41_41

Calvin cycle/Pentose phosphate pathway
1. Glyoxalase I; Ni-dependent, EC 4.4.1.5
   (R)-S-Lactoylglutathione ⇌ Reduced glutathione + Methylglyoxal  (cytosol)
   Genes: k141_99_101

Glutathione metabolism
1. Glutathione peridoxase, EC 1.11.1.9
   2 Reduced glutathione + Hydrogen peroxide → Oxidized glutathione + 2 H2O  (cytosol)
   Genes: k141_69_5

Nitrite metabolism
1. Hydroxylamine reductase, EC 1.7.1.10, 1.7.99.1
   2 H+ + Hydroxylamine + NADH ⇌ H2O + NAD+ + Ammonium  (cytosol)
   Genes: k141_99_127
2. NTRARz
   Nitrate + Reduced thioredoxin → H2O + Nitrite + Oxidized thioredoxin  (cytosol)
   Genes: k141_69_5

Teichoic acid biosynthesis
1. Trans-hexaprenyltranstransferase, EC 2.5.1.-
   All trans Hexaprenyl diphosphate + Isopentenyl diphosphate → All-trans-Heptaprenyl diphosphate + Diphosphate  (cytosol)
   Genes: k141_69_34

Tyrosine metabolism
1. 2-hydroxyhepta-2,4-diene-1,7-dioate isomerase
   2-Hydroxyhepta-2-4-dienedioate ⇌ 2-Oxohept-3-ene-1,7-dioate  (cytosol)
   Genes: k141_91_121
2. 2-oxo-hept-3-ene-1,7-dioate hydratase, EC 4.2.1.-
   2-Oxohept-3-ene-1,7-dioate + H2O → 2,4-Dihydroxyhept-2-enedioate  (cytosol)

Sulfite metabolism
1. 3-Mercaptopyruvate:Cyanide Sulfurtransferase
   Mercaptopyruvate + Sulfite → Pyruvate + Thiosulfate  (cytosol)

Citrate cycle (TCA cycle)
1. Isocitrate dehydrogenase (NAD), EC 1.1.1.286, 1.1.1.41
   Isocitrate + NAD+ ⇌ 2-Oxoglutarate + CO2 + NADH  (cytosol)
   Genes: k141_96_76

Fatty acid elongation
1. B-ketoacyl synthetase (palmitate, n-C16:0), EC 2.3.1.41, 2.3.1.85
   Acetyl-CoA + 20 H+ + 7 Malonyl CoA + 14 NADPH → 7 CO2 + 8 CoA + 6 H2O + Hexadecanoate (n-C16:0) + 14 NADP+  (cytosol)
   Genes: (k141_53_80 and k141_91_157) or (k141_10_102 and k141_53_80 and k141_83_24) or (k141_10_102 and k141_40_70 and k141_53_80 and k141_83_24 and k141_91_157)

Channel-type facilitator
1. Potassium transport out via proton antiport
   H+ [extracellular space] + Potassium [cytosol] → H+ [cytosol] + Potassium [extracellular space]
   Genes: k141_40_173
2. Cation Diffusion Facilitator (Cdf) Tcdb:2.A.4.2.3
   Zinc [extracellular space] → Zinc [cytosol]
   Genes: k141_15_137 or k141_32_249 or k141_52_72

Respiratory chain
1. LDH D1
   D-Lactate + Menaquinone 6 → Menaquinol 6 + Pyruvate  (cytosol)
   Genes: k141_32_159
2. NDH 1
   3 H+ [cytosol] + Menaquinone 6 [cytosol] + NADPH [cytosol] → 2 H+ [extracellular space] + Menaquinol 6 [cytosol] + NADP+ [cytosol]
   Genes: k141_40_166 and k141_40_167 and k141_40_169 and k141_40_173 and k141_40_175

Laminarine Metabolism
1. Laminaribiase
   H2O + Laminaribiose → 2 D-Glucose  (cytosol)
   Genes: k141_32_166 or k141_96_246

Membrane Metabolism
1. MCBTS3
   ATP + (R)-3-Hydroxybutanoate + 2 L-Lysine + 2 NADP+ + 3.5 O2 + Octanoyl-CoA (n-C8:0CoA) + Salicylate + L-Serine → ADP + Carboxymycobactin T (R=8 carbon, final carbon is carboxyl group) + CO2 + CoA + 5 H2O + 2 H+ + 2 NADPH + Phosphate  (cytosol)
   Genes: k141_15_25 and k141_83_24

Photosynthesis
1. Mehler reaction, EC 1.6.3.2
   H+ + NADPH + 0.5 O2 → H2O + NADP+  (cytosol)
   Genes: k141_40_136

Cofactor and Prosthetic Group Biosynthesis, Terpenoid backbone biosynthesis
1. 2-C-methyl-D-erythritol 4-phosphate cytidylyltransferase
   2-C-methyl-D-erythritol 4-phosphate + CTP + H+ → 4-(cytidine 5'-diphospho)-2-C-methyl-D-erythritol + Diphosphate  (cytosol)
   Genes: k141_91_71

Cell Wall/Membrane/Envelope Metabolism
1. Myo-inositol 1-phosphatase
   H2O + 1D-myo-Inositol 1-phosphate → Myo-Inositol + Phosphate  (cytosol)
   Genes: k141_6_13
2. UDP-N-acetylglucosamine 1-carboxyvinyltransferase
   Phosphoenolpyruvate + UDP-N-acetyl-D-glucosamine → Phosphate + UDP-N-acetyl-3-O-(1-carboxyvinyl)-D-glucosamine  (cytosol)
   Genes: k141_96_156

Cofactor biosynthesis: Folate biosynthesis
1. 5, 10 methylenetetrahydrofolate reductase NADPH, EC 1.5.1.20
   2 H+ + 5,10-Methylenetetrahydrofolate + NADPH → 5-Methyltetrahydrofolate + NADP+  (cytosol)
   Genes: k141_81_80

Other
1. Ammomnium proton dissociation
   H+ + Ammonia ⇌ Ammonium  (cytosol)
   Genes: none (spontaneous)

NO3 transport
1. Nitrate transport, extracellular
   Nitrate [extracellular space] ⇌ Nitrate [cytosol]

Biomass and maintenance functions
1. Nucleoside-triphosphatase (ATP), EC 3.6.1.15, 3.6.1.3, 3.6.1.5, 3.6.1.8, 3.6.3.1, 3.6.3.10, 3.6.3.11, 3.6.3.12, 3.6.3.14, 3.6.3.15, 3.6.3.16, 3.6.3.17, 3.6.3.18, 3.6.3.19, 3.6.3.2, 3.6.3.20, 3.6.3.21, 3.6.3.22, 3.6.3.23, 3.6.3.24, 3.6.3.25, 3.6.3.26, 3.6.3.27, 3.6.3.28, 3.6.3.29, 3.6.3.3, 3.6.3.30, 3.6.3.31, 3.6.3.32, 3.6.3.33, 3.6.3.34, 3.6.3.35, 3.6.3.36, 3.6.3.37, 3.6.3.38, 3.6.3.39, 3.6.3.4, 3.6.3.40, 3.6.3.41, 3.6.3.42, 3.6.3.43, 3.6.3.44, 3.6.3.46, 3.6.3.47, 3.6.3.48, 3.6.3.49, 3.6.3.5, 3.6.3.50, 3.6.3.51, 3.6.3.52, 3.6.3.53, 3.6.3.54, 3.6.3.6, 3.6.3.7, 3.6.3.8, 3.6.3.9, 3.6.4.1, 3.6.4.10, 3.6.4.11, 3.6.4.12, 3.6.4.13, 3.6.4.2, 3.6.4.3, 3.6.4.4, 3.6.4.5, 3.6.4.6, 3.6.4.7, 3.6.4.8, 3.6.4.9
   ATP + H2O → ADP + H+ + Phosphate  (cytosol)
   Genes: k141_31_61 or k141_81_39
2. ATP maintenance requirement, EC 3.6.1.15, 3.6.1.3, 3.6.1.5
   ATP + H2O → ADP + H+ + Phosphate  (cytosol)

Aromatic Acid Breakdown
1. OPET decarboxylase
   5-Carboxy-2-oxohept-3-enedioate + H+ → 2-Hydroxyhepta-2-4-dienedioate + CO2  (cytosol)
   Genes: k141_91_121

Gluconeogenesis
1. Pyruvate dehydrogenase (lipoamide), EC 1.2.4.1
   H+ + Lipoamide + Pyruvate → S-Acetyldihydrolipoamide + CO2  (cytosol)
   Genes: k141_96_111
2. Pyruvate dehydrogenase (dihydrolipoamide) reversible, EC 2.3.1.12, 2.3.1.168
   S-Acetyldihydrolipoamide + CoA ⇌ Acetyl-CoA + Dihydrolipoamide  (cytosol)

Vitamin B6 metabolism
1. Pyridoxamine-pyruvic transaminase
   Pyridoxamine + Pyruvate ⇌ L-Alanine + Pyridoxal  (cytosol)
2. Pyridoxine oxidase, EC 1.1.3.12, 1.4.3.5
   O2 + Pyridoxine → Hydrogen peroxide + Pyridoxal  (cytosol)
   Genes: k141_65_191

Phenylalanine metabolism
1. Phenethylamine oxidase, EC 1.4.3.21, 1.4.3.22, 1.4.3.4, 1.4.3.6
   H2O + O2 + Phenethylamine → Hydrogen peroxide + Ammonium + Phenylacetaldehyde  (cytosol)

Inorganic polyphosphates metabolism
1. Polyphosphate utilization  GDP dependent
   47 GDP + Polyphosphate 50 → 47 GTP + Inorganic triphosphate  (cytosol)
   Genes: k141_96_124
2. Polyphosphate kinase  PolyP synthesis
   47 ATP + Inorganic triphosphate ⇌ 47 ADP + Polyphosphate 50  (cytosol)
   Genes: k141_96_124

CoA Biosynthesis
1. 4'-Phosphopantothenate:L-cysteine ligase, EC 6.3.2.5
   D-4'-Phosphopantothenate + ATP + L-Cysteine → N-((R)-4-Phosphopantothenoyl)-L-cysteine + AMP + H+ + Diphosphate  (cytosol)
   Genes: k141_99_162 or k141_99_26

Translation
1. Pseudouridylate synthase
   Alpha-D-Ribose 5-phosphate + Uracil → H2O + Pseudouridine 5 phosphate  (cytosol)
   Genes: k141_32_107

Pyridoxine Metabolism
1. Pyridoxal oxidase, EC 1.4.3.5
   2 Hydrogen peroxide + Pyridoxamine → 2 H2O + Ammonium + 0.5 O2 + Pyridoxal  (cytosol)
   Genes: k141_65_191

Raffinose Metabolism
1. Raffinose hydrolyzing enzyme, EC 3.2.1.26
   H2O + Raffinose → D-Fructose + Melibiose  (cytosol)
   Genes: k141_100_18

ROS Detoxification
1. Superoxide dismutase, EC 1.15.1.1
   2 H+ + 2 Superoxide anion → Hydrogen peroxide + O2  (cytosol)
   Genes: k141_66_21

Glycogen and sucrose metabolism
1. Sucrose phosphate synthase, EC 2.4.1.14
   D-Fructose 6-phosphate + UDPglucose → H+ + Sucrose 6-phosphate + UDP  (cytosol)
   Genes: k141_104_52

FUM transport
1. Succinate:fumarate antiporter
   Fumarate [extracellular space] + Succinate [cytosol] ⇌ Fumarate [cytosol] + Succinate [extracellular space]
   Genes: k141_10_104

Thiamin Biosynthesis
1. THZSN
   L-Cysteine + 1-deoxy-D-xylulose + L-Tyrosine → 4-Hydroxy-benzyl alcohol + 4-Methyl-5-(2-hydroxyethyl)-thiazole + CO2 + H2O + 2 H+ + Ammonium + Pyruvate  (cytosol)
   Genes: k141_83_17

Tryptophan metabolism
1. Tryptophan transaminase, EC 2.6.1.27
   2-Oxoglutarate + L-Tryptophan ⇌ L-Glutamate + Indolepyruvate  (cytosol)
   Genes: k141_32_12 or k141_40_101

Aminosugar metabolism
1. UDP-N-acetyl-D-glucosamine 2-epimerase (Hydrolysis), EC 3.2.1.183, 5.1.3.14, 5.1.3.7
   H2O + UDP-N-acetyl-D-glucosamine ⇌ N-Acetyl-D-mannosamine + H+ + UDP  (cytosol)
   Genes: k141_102_219 or k141_37_19 or k141_41_21
2. UDP-N-acetylglucosamine 4-epimerase, EC 5.1.3.2, 5.1.3.7
   UDP-N-acetyl-D-glucosamine ⇌ UDP-N-acetyl-D-galactosamine  (cytosol)
   Genes: k141_102_170 or k141_102_219 or k141_102_41 or k141_102_57